Vancomycin resistance - Sphingomonas sp. R1
KEGG pathway sprr01502
Organism: Sphingomonas sp. R1 (Prokaryotes > Bacteria > Alphaproteobacteria > Sphingomonas)
Projected from a reference pathway through KEGG orthologs, so not all of it need apply to this organism.
Only part of this genome's gene assignments is listed here.
Class: Human Diseases > Drug resistance: antimicrobial

Vancomycin (VCM) is a glycopeptide antibiotic agent that inhibits the synthesis of peptidolgycan in the production of bacterial cell walls. It is active in most Gram-positive bacteria and acts by binding to the D-Ala-D-Ala C-terminus of pentapeptide, thus blocking the addition of subunits to the peptidoglycan backbone. The resistance to VCM was first described among enterococci in the late 1980s in Europe. Subsequently, vancomycin-resistant enteococci (VRE) have been observed in many countries. The genes encoding resistance are carried on plasmids that can tranfer themselves from cell to cell and on tranponsons that can jump from plamids to the chromosome. Up to now, at least six resistance operon types are characterized, namely VanA, VanB, VanC, VanD, VanE and VanG. The VanA and VanB operons are detected on plasmids or in the chromosome, whereas the rest are found in the chromosome. In addition, Streptomyces, which is non-pathogenic, non-glycopeptide-producing actinomycete, also shows high-level resistance to VCM. In Streptomyces, novel genes (vanK and vanJ) are characterized with no counterparts found in the resistance clusters of pathogenic bacteria. The expression of vancomycin resistance pathway is induced by the VanS-VanR two component system, and D-Ala-D-Lac or D-Ala-D-Ser dipsipeptides are formed in place of D-Ala-D-Ala dipeptide. Thus, VCM cannot bind to pentadepsipeptide[D-Lac] or pentadepsipeptide[D-Ser]. The D-Ala-D-Lac variation shows high levels of resistance to VCM, especially in VanA type, wheras the D-Ala-D-Ser variation shows low levels of resistance. The modified pepidoglycan can interact with cross-linking enzymes (PBPs), thus cell wall is successfully formed.

## Genes
* mraY (OIM94_06760): phospho-N-acetylmuramoyl-pentapeptide-transferase [K01000; EC 2.7.8.13]
* OIM94_13710: alanine racemase [K01775; EC 5.1.1.1]
* murG (OIM94_06745): UDP-N-acetylglucosamine--N-acetylmuramyl-(pentapeptide) pyrophosphoryl-undecaprenol N-acetylglucosamine transferase [K02563; EC 2.4.1.227]
